1235997.0 (lanl/friendlyNets): beta-Alanine metabolism
Organism: Hydrobacter penzbergensis
3 reactions and 3 genes.
The model file names no subsystems; reactions are grouped by the subsystem or pathway that their identifiers have in BiGG, VMH, KEGG or MetaCyc, so a group may be only a fragment of its pathway.

reaction | equation | compartment | EC | gene rule | PMID
L-aspartate 1-carboxy-lyase (beta-alanine-forming) | L-Aspartate + H+ => beta-Alanine + CO2 | cytosol | 4.1.1.11, 4.1.1.15 | SDW48067.1 | -
3-aminopropanal:NAD+ oxidoreductase | NADH + 2 H+ + beta-Alanine <=> 3-Aminopropanal + H2O + NAD | cytosol | 1.2.1.-, 1.2.1.19, 1.2.1.3 | SDX48465.1 | -
(R)-Pantoate:beta-alanine ligase (AMP-forming) | ATP + beta-Alanine + Pantoate => PPi + AMP + 2 H+ + PAN | cytosol | 6.3.2.1 | SDW48032.1 | -

Genes: SDW48067.1, SDX48465.1, SDW48032.1